# Biosynthesis of secondary metabolites - Streptomyces sp. TN58 (part 1 of 3)
KEGG pathway sttn01110
Organism: Streptomyces sp. TN58 (Prokaryotes > Bacteria > Actinomycetota > Streptomyces)
Derived from the reference map by orthology, which does not show that the pathway is active here.
Class: Pathway map

Valine/isoleucine biosynthesis, pyruvate => valine / 2-oxobutanoate => isoleucine (module M00019, complete in this genome):
1. Pyruvate <=> (S)-2-Acetolactate. (S)-2-Acetolactate + CO2 <=> 2 Pyruvate (R00226, EC 2.2.1.6). Catalysed by acetolactate synthase I/II/III large subunit: BSL84_11875, BSL84_20875, BSL84_23635; acetolactate synthase I/III small subunit: BSL84_23640.
2. (S)-2-Acetolactate <=> 3-Hydroxy-3-methyl-2-oxobutanoic acid (R05071, EC 1.1.1.86). Catalysed by ketol-acid reductoisomerase: BSL84_23645.
3. 3-Hydroxy-3-methyl-2-oxobutanoic acid <=> (R)-2,3-Dihydroxy-3-methylbutanoate. (R)-2,3-Dihydroxy-3-methylbutanoate + NADP+ <=> 3-Hydroxy-3-methyl-2-oxobutanoic acid + NADPH + H+ (R04440, EC 1.1.1.86). Catalysed by ketol-acid reductoisomerase: BSL84_23645.
- Alternative to steps 2-3: (S)-2-Acetolactate => (R)-2,3-Dihydroxy-3-methylbutanoate. (R)-2,3-Dihydroxy-3-methylbutanoate + NADP+ <=> (S)-2-Acetolactate + NADPH + H+ (R04439, EC 1.1.1.86). Catalysed by ketol-acid reductoisomerase: BSL84_23645.
4. (R)-2,3-Dihydroxy-3-methylbutanoate <=> 3-Methyl-2-oxobutanoic acid. (R)-2,3-Dihydroxy-3-methylbutanoate <=> 3-Methyl-2-oxobutanoic acid + H2O (R04441, EC 4.2.1.9). Catalysed by dihydroxy-acid dehydratase: BSL84_15665.
5. 3-Methyl-2-oxobutanoic acid <=> L-Valine. L-Valine + 2-Oxoglutarate <=> 3-Methyl-2-oxobutanoic acid + L-Glutamate (R01214, EC 2.6.1.42). Catalysed by branched-chain amino acid aminotransferase: BSL84_04810, BSL84_06560, BSL84_23715.
6. New starting compound: 2-Oxobutanoate <=> (S)-2-Aceto-2-hydroxybutanoate. Pyruvate + 2-Oxobutanoate <=> (S)-2-Aceto-2-hydroxybutanoate + CO2 (R08648, EC 2.2.1.6). Catalysed by acetolactate synthase I/II/III large subunit: BSL84_11875, BSL84_20875, BSL84_23635; acetolactate synthase I/III small subunit: BSL84_23640.
7. (S)-2-Aceto-2-hydroxybutanoate <=> (R)-3-Hydroxy-3-methyl-2-oxopentanoate (R05069, EC 1.1.1.86). Catalysed by ketol-acid reductoisomerase: BSL84_23645.
8. (R)-3-Hydroxy-3-methyl-2-oxopentanoate <=> (R)-2,3-Dihydroxy-3-methylpentanoate. (R)-2,3-Dihydroxy-3-methylpentanoate + NADP+ <=> (R)-3-Hydroxy-3-methyl-2-oxopentanoate + NADPH + H+ (R05068, EC 1.1.1.86). Catalysed by ketol-acid reductoisomerase: BSL84_23645.
9. (R)-2,3-Dihydroxy-3-methylpentanoate <=> (S)-3-Methyl-2-oxopentanoic acid. (R)-2,3-Dihydroxy-3-methylpentanoate <=> (S)-3-Methyl-2-oxopentanoic acid + H2O (R05070, EC 4.2.1.9). Catalysed by dihydroxy-acid dehydratase: BSL84_15665.
10. (S)-3-Methyl-2-oxopentanoic acid <=> L-Isoleucine. L-Isoleucine + 2-Oxoglutarate <=> (S)-3-Methyl-2-oxopentanoic acid + L-Glutamate (R02199, EC 2.6.1.42). Catalysed by branched-chain amino acid aminotransferase: BSL84_04810, BSL84_06560, BSL84_23715.

Histidine biosynthesis, PRPP => histidine (module M00026, complete in this genome):
1. 5-Phospho-alpha-D-ribose 1-diphosphate <=> 1-(5-Phospho-D-ribosyl)-ATP. 1-(5-Phospho-D-ribosyl)-ATP + Diphosphate <=> ATP + 5-Phospho-alpha-D-ribose 1-diphosphate (R01071, EC 2.4.2.17). Catalysed by ATP phosphoribosyltransferase: BSL84_05805.
2. 1-(5-Phospho-D-ribosyl)-ATP <=> Phosphoribosyl-AMP. 1-(5-Phospho-D-ribosyl)-ATP + H2O <=> Phosphoribosyl-AMP + Diphosphate (R04035, EC 3.6.1.31). Catalysed by phosphoribosyl-ATP pyrophosphohydrolase: BSL84_05810.
3. Phosphoribosyl-AMP <=> 5-(5-Phospho-D-ribosylaminoformimino)-1-(5-phosphoribosyl)-imidazole-4-carboxamide. Phosphoribosyl-AMP + H2O <=> 5-(5-Phospho-D-ribosylaminoformimino)-1-(5-phosphoribosyl)-imidazole-4-carboxamide (R04037, EC 3.5.4.19). Catalysed by phosphoribosyl-AMP cyclohydrolase: BSL84_08935.
4. 5-(5-Phospho-D-ribosylaminoformimino)-1-(5-phosphoribosyl)-imidazole-4-carboxamide <=> N-(5'-Phospho-D-1'-ribulosylformimino)-5-amino-1-(5''-phospho-D-ribosyl)-4-imidazolecarboxamide (R04640, EC 5.3.1.16). Catalysed by phosphoribosyl isomerase A: BSL84_08955.
5. N-(5'-Phospho-D-1'-ribulosylformimino)-5-amino-1-(5''-phospho-D-ribosyl)-4-imidazolecarboxamide <=> D-erythro-1-(Imidazol-4-yl)glycerol 3-phosphate. N-(5'-Phospho-D-1'-ribulosylformimino)-5-amino-1-(5''-phospho-D-ribosyl)-4-imidazolecarboxamide + L-Glutamine <=> D-erythro-1-(Imidazol-4-yl)glycerol 3-phosphate + 1-(5'-Phosphoribosyl)-5-amino-4-imidazolecarboxamide + L-Glutamate (R04558, EC 4.3.2.10). Catalysed by imidazole glycerol-phosphate synthase subunit HisF: BSL84_08945; imidazole glycerol-phosphate synthase subunit HisH: BSL84_08960.
6. D-erythro-1-(Imidazol-4-yl)glycerol 3-phosphate <=> 3-(Imidazol-4-yl)-2-oxopropyl phosphate. D-erythro-1-(Imidazol-4-yl)glycerol 3-phosphate <=> 3-(Imidazol-4-yl)-2-oxopropyl phosphate + H2O (R03457, EC 4.2.1.19). Catalysed by imidazoleglycerol-phosphate dehydratase: BSL84_08965.
7. 3-(Imidazol-4-yl)-2-oxopropyl phosphate <=> L-Histidinol phosphate. L-Histidinol phosphate + 2-Oxoglutarate <=> 3-(Imidazol-4-yl)-2-oxopropyl phosphate + L-Glutamate (R03243, EC 2.6.1.9). Catalysed by histidinol-phosphate aminotransferase: BSL84_08110, BSL84_08970, BSL84_18140, BSL84_25420.
8. L-Histidinol phosphate <=> L-Histidinol. L-Histidinol phosphate + H2O <=> L-Histidinol + Orthophosphate (R03013, EC 3.1.3.15). Catalysed by histidinol-phosphatase: BSL84_22235.
9. L-Histidinol <=> L-Histidinal. L-Histidinol + NAD+ <=> L-Histidinal + NADH + H+ (R03012, EC 1.1.1.23). Catalysed by histidinol dehydrogenase: BSL84_08975.
10. L-Histidinal <=> L-Histidine. L-Histidinal + H2O + NAD+ <=> L-Histidine + NADH + H+ (R01163, EC 1.1.1.23). Catalysed by histidinol dehydrogenase: BSL84_08975.

Heme biosynthesis, plants and bacteria, glutamate => heme (module M00121, complete in this genome):
1. L-Glutamate <=> L-Glutamyl-tRNA(Glu). tRNA(Glu) + L-Glutamate + ATP <=> L-Glutamyl-tRNA(Glu) + Diphosphate + AMP (R05578, EC 6.1.1.17). Catalysed by glutamyl-tRNA synthetase: BSL84_23820.
2. L-Glutamyl-tRNA(Glu) <=> (S)-4-Amino-5-oxopentanoate. L-Glutamyl-tRNA(Glu) + NADPH + H+ <=> (S)-4-Amino-5-oxopentanoate + tRNA(Glu) + NADP+ (R04109, EC 1.2.1.70). Catalysed by glutamyl-tRNA reductase: BSL84_18950.
3. (S)-4-Amino-5-oxopentanoate <=> 5-Aminolevulinate. 5-Aminolevulinate <=> (S)-4-Amino-5-oxopentanoate (R02272, EC 5.4.3.8). Catalysed by glutamate-1-semialdehyde 2,1-aminomutase: BSL84_19275.
4. 5-Aminolevulinate <=> Porphobilinogen. 2 5-Aminolevulinate <=> Porphobilinogen + 2 H2O (R00036, EC 4.2.1.24). Catalysed by porphobilinogen synthase: BSL84_18990.
5. Porphobilinogen <=> Hydroxymethylbilane. 4 Porphobilinogen + H2O <=> Hydroxymethylbilane + 4 Ammonia (R00084, EC 2.5.1.61). Catalysed by hydroxymethylbilane synthase: BSL84_18955.
6. Hydroxymethylbilane <=> Uroporphyrinogen III. Hydroxymethylbilane <=> Uroporphyrinogen III + H2O (R03165, EC 4.2.1.75). Catalysed by uroporphyrinogen-III synthase: BSL84_12690; uroporphyrinogen III methyltransferase / synthase: BSL84_18960.
7. Uroporphyrinogen III <=> Coproporphyrinogen III. Uroporphyrinogen III <=> Coproporphyrinogen III + 4 CO2 (R03197, EC 4.1.1.37). Catalysed by uroporphyrinogen decarboxylase: BSL84_26145.
8. Coproporphyrinogen III <=> Protoporphyrinogen IX. Coproporphyrinogen III + 2 S-Adenosyl-L-methionine <=> Protoporphyrinogen IX + 2 CO2 + 2 L-Methionine + 2 5'-Deoxyadenosine (R06895, EC 1.3.98.3). Catalysed by oxygen-independent coproporphyrinogen III oxidase: BSL84_01155.
9. Protoporphyrinogen IX <=> Protoporphyrin. Protoporphyrinogen IX + 3 Oxygen <=> Protoporphyrin + 3 Hydrogen peroxide (R03222, EC 1.3.3.4). Catalysed by protoporphyrinogen/coproporphyrinogen III oxidase: BSL84_26160.
10. Protoporphyrin <=> Heme. Protoporphyrin + Fe2+ <=> Heme + 2 H+ (R00310, EC 4.98.1.1). Catalysed by protoporphyrin/coproporphyrin ferrochelatase: BSL84_25275.

C5 isoprenoid biosynthesis, non-mevalonate pathway (module M00096, complete in this genome):
1. D-Glyceraldehyde 3-phosphate + Pyruvate <=> 1-Deoxy-D-xylulose 5-phosphate. Pyruvate + D-Glyceraldehyde 3-phosphate <=> 1-Deoxy-D-xylulose 5-phosphate + CO2 (R05636, EC 2.2.1.7). Catalysed by 1-deoxy-D-xylulose-5-phosphate synthase: BSL84_26100.
2. 1-Deoxy-D-xylulose 5-phosphate <=> 2-C-Methyl-D-erythritol 4-phosphate. 2-C-Methyl-D-erythritol 4-phosphate + NADP+ <=> 1-Deoxy-D-xylulose 5-phosphate + NADPH + H+ (R05688, EC 1.1.1.267). Catalysed by 1-deoxy-D-xylulose-5-phosphate reductoisomerase: BSL84_24360.
3. 2-C-Methyl-D-erythritol 4-phosphate <=> 4-(Cytidine 5'-diphospho)-2-C-methyl-D-erythritol. 2-C-Methyl-D-erythritol 4-phosphate + CTP <=> 4-(Cytidine 5'-diphospho)-2-C-methyl-D-erythritol + Diphosphate (R05633, EC 2.7.7.60). Catalysed by 2-C-methyl-D-erythritol 4-phosphate cytidylyltransferase: BSL84_15185.
4. 4-(Cytidine 5'-diphospho)-2-C-methyl-D-erythritol <=> 2-Phospho-4-(cytidine 5'-diphospho)-2-C-methyl-D-erythritol. 4-(Cytidine 5'-diphospho)-2-C-methyl-D-erythritol + ATP <=> 2-Phospho-4-(cytidine 5'-diphospho)-2-C-methyl-D-erythritol + ADP (R05634, EC 2.7.1.148). Catalysed by 4-diphosphocytidyl-2-C-methyl-D-erythritol kinase: BSL84_13540.
5. 2-Phospho-4-(cytidine 5'-diphospho)-2-C-methyl-D-erythritol <=> 2-C-Methyl-D-erythritol 2,4-cyclodiphosphate. 2-Phospho-4-(cytidine 5'-diphospho)-2-C-methyl-D-erythritol <=> 2-C-Methyl-D-erythritol 2,4-cyclodiphosphate + CMP (R05637, EC 4.6.1.12). Catalysed by 2-C-methyl-D-erythritol 2,4-cyclodiphosphate synthase: BSL84_15180.
6. 2-C-Methyl-D-erythritol 2,4-cyclodiphosphate <=> 1-Hydroxy-2-methyl-2-butenyl 4-diphosphate. 2-C-Methyl-D-erythritol 2,4-cyclodiphosphate + 2 Reduced ferredoxin <=> 1-Hydroxy-2-methyl-2-butenyl 4-diphosphate + H2O + 2 Oxidized ferredoxin (R08689, EC 1.17.7.1). Catalysed by (E)-4-hydroxy-3-methylbut-2-enyl-diphosphate synthase: BSL84_24370. Alternatively: 1-Hydroxy-2-methyl-2-butenyl 4-diphosphate + H2O + Oxidized flavodoxin <=> 2-C-Methyl-D-erythritol 2,4-cyclodiphosphate + Reduced flavodoxin (R10859, EC 1.17.7.3). Catalysed by (E)-4-hydroxy-3-methylbut-2-enyl-diphosphate synthase: BSL84_24370.
7. 1-Hydroxy-2-methyl-2-butenyl 4-diphosphate <=> Isopentenyl diphosphate. 1-Hydroxy-2-methyl-2-butenyl 4-diphosphate + 2 Reduced ferredoxin + 2 H+ <=> Isopentenyl diphosphate + 2 Oxidized ferredoxin + H2O (R05884, EC 1.17.7.4). Catalysed by 4-hydroxy-3-methylbut-2-en-1-yl diphosphate reductase: BSL84_21595.
8. Isopentenyl diphosphate <=> Dimethylallyl diphosphate (R01123, EC 5.3.3.2). Catalysed by isopentenyl-diphosphate Delta-isomerase: BSL84_28395.

Type II polyketide backbone biosynthesis, acyl-CoA + malonyl-CoA => polyketide (module M00778, complete in this genome):
1. Malonyl-CoA <=> 3,5,7,9,11,13,15-Heptaoxo-hexadecanoyl-[acp]. 8 Malonyl-CoA + Acyl-carrier protein <=> 3,5,7,9,11,13,15-Heptaoxo-hexadecanoyl-[acp] + 8 CO2 + 8 CoA (R09258, EC 2.3.1.-). Catalysed by minimal PKS ketosynthase (KS/KS alpha): BSL84_24945; minimal PKS chain-length factor (CLF/KS beta): BSL84_24940; minimal PKS acyl carrier protein: BSL84_24935.
2. 3,5,7,9,11,13,15-Heptaoxo-hexadecanoyl-[acp] <=> 7,9,12-Octaketide intermediate 1 (R09259). Catalysed by minimal PKS ketosynthase (KS/KS alpha): BSL84_24945; minimal PKS chain-length factor (CLF/KS beta): BSL84_24940; minimal PKS acyl carrier protein: BSL84_24935.
3. 7,9,12-Octaketide intermediate 1 <=> 7,9,12-Octaketide intermediate 2. 7,9,12-Octaketide intermediate 1 + NADPH + H+ <=> 7,9,12-Octaketide intermediate 2 + NADP+ (R09262, EC 1.1.1.-). Catalysed by ketoreductase: BSL84_24920.
4. 7,9,12-Octaketide intermediate 2 <=> 7,9,12-Octaketide intermediate 3. 7,9,12-Octaketide intermediate 2 <=> 7,9,12-Octaketide intermediate 3 + 2 H2O (R09265, EC 4.2.1.-). Catalysed by aromatase: BSL84_24930.
5. 7,9,12-Octaketide intermediate 3 <=> Octaketide bicyclic intermediate. 7,9,12-Octaketide intermediate 3 <=> Octaketide bicyclic intermediate + H2O (R09305, EC 4.-.-.-). Catalysed by cyclase: BSL84_25005.
6. From the substrate of step 1: Malonamoyl-[acyl-carrier protein] + Malonyl-CoA <=> 18-Carbamoyl-3,5,7,9,11,13,15,17-octaoxooctadecanoyl-[acp]. Malonamoyl-[acyl-carrier protein] + 8 Malonyl-CoA <=> 18-Carbamoyl-3,5,7,9,11,13,15,17-octaoxooctadecanoyl-[acp] + 8 CO2 + 8 CoA (R11516, EC 2.3.1.260). Catalysed by minimal PKS ketosynthase (KS/KS alpha): BSL84_24945; minimal PKS chain-length factor (CLF/KS beta): BSL84_24940; minimal PKS acyl carrier protein: BSL84_24935.
7. 18-Carbamoyl-3,5,7,9,11,13,15,17-octaoxooctadecanoyl-[acp] <=> C-9 Reduced nonaketamide. 18-Carbamoyl-3,5,7,9,11,13,15,17-octaoxooctadecanoyl-[acp] + NADPH + H+ <=> C-9 Reduced nonaketamide + NADP+ (R06642, EC 1.1.1.-). Catalysed by ketoreductase: BSL84_24920.
8. C-9 Reduced nonaketamide <=> Nonaketamide monocyclic intermediate. Reaction R09187. No gene is listed for this step.
9. Nonaketamide monocyclic intermediate <=> Nonaketamide tricyclic intermediate. Reaction R09188. No gene is listed for this step.
10. From the substrate of step 6: Malonyl-CoA <=> 3,5,7,9,11,13,15,17,19-Nonaoxo-eicosanoyl-[acp]. 10 Malonyl-CoA + Acyl-carrier protein <=> 3,5,7,9,11,13,15,17,19-Nonaoxo-eicosanoyl-[acp] + 10 CO2 + 10 CoA (R06643, EC 2.3.1.235, 2.3.1.-). Catalysed by minimal PKS ketosynthase (KS/KS alpha): BSL84_24945; minimal PKS chain-length factor (CLF/KS beta): BSL84_24940; minimal PKS acyl carrier protein: BSL84_24935.
11. 3,5,7,9,11,13,15,17,19-Nonaoxo-eicosanoyl-[acp] => 7,9,12-Decaketide intermediate 1. Reaction R09260. No gene is listed for this step.
12. 7,9,12-Decaketide intermediate 1 <=> 7,9,12-Decaketide intermediate 2. 7,9,12-Decaketide intermediate 1 + NADPH + H+ <=> 7,9,12-Decaketide intermediate 2 + NADP+ (R09263, EC 1.1.1.-). Catalysed by ketoreductase: BSL84_24920.
13. 7,9,12-Decaketide intermediate 2 <=> 7,9,12-Decaketide intermediate 3. Reaction R09266. No gene is listed for this step.
14. 7,9,12-Decaketide intermediate 3 <=> Deoxynogalonate. Reaction R09325. No gene is listed for this step.
15. From the product of step 10: 3,5,7,9,11,13,15,17,19-Nonaoxo-eicosanoyl-[acp] <=> 7,12-Decaketide intermediate 1. Reaction R09268. No gene is listed for this step.
16. 7,12-Decaketide intermediate 1 <=> Decaketide tricyclic intermediate. Reaction R09350. No gene is listed for this step.
17. From the product of step 10: 3,5,7,9,11,13,15,17,19-Nonaoxo-eicosanoyl-[acp] <=> 9,14-Decaketide intermediate 1. Reaction R09269. No gene is listed for this step.

Siroheme biosynthesis, glutamyl-tRNA => siroheme (module M00846, complete in this genome):
1. L-Glutamyl-tRNA(Glu) <=> (S)-4-Amino-5-oxopentanoate. Reaction R04109 (BSL84_18950), as in step 2 of module M00121.
2. (S)-4-Amino-5-oxopentanoate <=> 5-Aminolevulinate. Reaction R02272 (BSL84_19275), as in step 3 of module M00121.
3. 5-Aminolevulinate <=> Porphobilinogen. Reaction R00036 (BSL84_18990), as in step 4 of module M00121.
4. Porphobilinogen <=> Hydroxymethylbilane. Reaction R00084 (BSL84_18955), as in step 5 of module M00121.
5. Hydroxymethylbilane <=> Uroporphyrinogen III. Reaction R03165 (BSL84_12690, BSL84_18960), as in step 6 of module M00121.
6. Uroporphyrinogen III <=> Precorrin 2. 2 S-Adenosyl-L-methionine + Uroporphyrinogen III <=> 2 S-Adenosyl-L-homocysteine + Precorrin 2 (R03194, EC 2.1.1.107). Catalysed by uroporphyrin-III C-methyltransferase / precorrin-2 dehydrogenase / sirohydrochlorin ferrochelatase: BSL84_06615; uroporphyrinogen III methyltransferase / synthase: BSL84_18960.
7. Precorrin 2 <=> Sirohydrochlorin. Precorrin 2 + NAD+ <=> Sirohydrochlorin + NADH + H+ (R03947, EC 1.3.1.76). Catalysed by uroporphyrin-III C-methyltransferase / precorrin-2 dehydrogenase / sirohydrochlorin ferrochelatase: BSL84_06615.
8. Sirohydrochlorin <=> Siroheme. Siroheme + 2 H+ <=> Fe2+ + Sirohydrochlorin (R02864, EC 4.99.1.4). Catalysed by uroporphyrin-III C-methyltransferase / precorrin-2 dehydrogenase / sirohydrochlorin ferrochelatase: BSL84_06615.

Threonine biosynthesis, aspartate => homoserine => threonine (module M00018, complete in this genome):
1. L-Aspartate <=> 4-Phospho-L-aspartate. ATP + L-Aspartate <=> ADP + 4-Phospho-L-aspartate (R00480, EC 2.7.2.4). Catalysed by aspartate kinase: BSL84_16215, BSL84_16725.
2. 4-Phospho-L-aspartate <=> L-Aspartate 4-semialdehyde. L-Aspartate 4-semialdehyde + Orthophosphate + NADP+ <=> 4-Phospho-L-aspartate + NADPH + H+ (R02291, EC 1.2.1.11). Catalysed by aspartate-semialdehyde dehydrogenase: BSL84_11540, BSL84_16720.
3. L-Aspartate 4-semialdehyde <=> L-Homoserine. L-Homoserine + NAD+ <=> L-Aspartate 4-semialdehyde + NADH + H+ (R01773, EC 1.1.1.3). Catalysed by homoserine dehydrogenase: BSL84_22885. Alternatively: L-Homoserine + NADP+ <=> L-Aspartate 4-semialdehyde + NADPH + H+ (R01775, EC 1.1.1.3). Catalysed by homoserine dehydrogenase: BSL84_22885.
4. L-Homoserine <=> O-Phospho-L-homoserine. ATP + L-Homoserine <=> ADP + O-Phospho-L-homoserine (R01771, EC 2.7.1.39). Catalysed by homoserine kinase: BSL84_22895.
5. O-Phospho-L-homoserine <=> L-Threonine. O-Phospho-L-homoserine + H2O <=> L-Threonine + Orthophosphate (R01466, EC 4.2.3.1). Catalysed by threonine synthase: BSL84_15035, BSL84_21685, BSL84_22890.

Lycopene biosynthesis, geranylgeranyl-PP => lycopene (module M00097, complete in this genome):
1. Geranylgeranyl diphosphate <=> Prephytoene diphosphate. 2 Geranylgeranyl diphosphate <=> Diphosphate + Prephytoene diphosphate (R02065, EC 2.5.1.32). Catalysed by 15-cis-phytoene synthase: BSL84_01330, BSL84_28445.
2. Prephytoene diphosphate <=> 15-cis-Phytoene. Prephytoene diphosphate <=> Diphosphate + 15-cis-Phytoene (R04218, EC 2.5.1.32). Catalysed by 15-cis-phytoene synthase: BSL84_01330, BSL84_28445.
3. 15-cis-Phytoene <=> 15,9'-dicis-Phytofluene. Reaction R09653. No gene is listed for this step.
4. 15,9'-dicis-Phytofluene <=> 9,15,9'-tricis-zeta-Carotene. Reaction R09654. No gene is listed for this step.
5. 9,15,9'-tricis-zeta-Carotene <=> 9,9'-dicis-zeta-Carotene. Reaction R09655. No gene is listed for this step.
6. 9,9'-dicis-zeta-Carotene <=> 7,9,9'-tricis-Neurosporene. Reaction R09656. No gene is listed for this step.
7. 7,9,9'-tricis-Neurosporene <=> 7,9,7',9'-tetracis-Lycopene. Reaction R09658. No gene is listed for this step.
8. 7,9,7',9'-tetracis-Lycopene <=> Lycopene. Reaction R07512. No gene is listed for this step.
9. From the product of step 2: 15-cis-Phytoene <=> all-trans-Phytofluene. 15-cis-Phytoene + Acceptor <=> all-trans-Phytofluene + Reduced acceptor (R09692, EC 1.3.99.28, 1.3.99.29, 1.3.99.31). Catalysed by phytoene desaturase: BSL84_01325.
10. all-trans-Phytofluene <=> all-trans-zeta-Carotene. all-trans-Phytofluene + Acceptor <=> all-trans-zeta-Carotene + Reduced acceptor (R04787, EC 1.3.99.28, 1.3.99.29, 1.3.99.31). Catalysed by phytoene desaturase: BSL84_01325.
11. all-trans-zeta-Carotene <=> all-trans-Neurosporene. all-trans-zeta-Carotene + Reduced acceptor + Oxygen <=> all-trans-Neurosporene + 2 H2O + Acceptor (R04798, EC 1.3.99.26, 1.3.99.28, 1.3.99.31). Catalysed by phytoene desaturase: BSL84_01325.
12. all-trans-Neurosporene <=> Lycopene. all-trans-Neurosporene + Reduced acceptor + Oxygen <=> Lycopene + Acceptor + 2 H2O (R04800, EC 1.3.99.26, 1.3.99.31). Catalysed by phytoene desaturase: BSL84_01325.

Ornithine-ammonia cycle (module M00978, complete in this genome):
1. Ammonia <=> L-Glutamine. ATP + L-Glutamate + Ammonia <=> ADP + Orthophosphate + L-Glutamine (R00253, EC 6.3.1.2). Catalysed by glutamine synthetase: BSL84_06885, BSL84_09645, BSL84_09740, BSL84_09975.
2. L-Glutamine <=> Carbamoyl phosphate. 2 ATP + L-Glutamine + HCO3- + H2O <=> 2 ADP + Orthophosphate + L-Glutamate + Carbamoyl phosphate (R00575, EC 6.3.5.5). Catalysed by carbamoyl-phosphate synthase large subunit: BSL84_06225; carbamoyl-phosphate synthase small subunit: BSL84_06230.
3. Carbamoyl phosphate <=> L-Citrulline. Carbamoyl phosphate + L-Ornithine <=> Orthophosphate + L-Citrulline (R01398, EC 2.1.3.3). Catalysed by ornithine carbamoyltransferase: BSL84_25755.
4. L-Citrulline <=> N-(L-Arginino)succinate. ATP + L-Citrulline + L-Aspartate <=> AMP + Diphosphate + N-(L-Arginino)succinate (R01954, EC 6.3.4.5). Catalysed by argininosuccinate synthase: BSL84_02135.
5. N-(L-Arginino)succinate <=> L-Arginine. N-(L-Arginino)succinate <=> Fumarate + L-Arginine (R01086, EC 4.3.2.1). Catalysed by argininosuccinate lyase: BSL84_06705.
6. L-Arginine <=> CO2 + Ammonia. L-Arginine + 2 H2O <=> L-Ornithine + CO2 + 2 Ammonia (R13308, EC 3.5.3.27). Catalysed by arginine dihydrolase: BSL84_10140.

Pantothenate biosynthesis, valine/L-aspartate => pantothenate (module M00119, complete in this genome):
1. L-Valine <=> 3-Methyl-2-oxobutanoic acid. Reaction R01214 (BSL84_04810, BSL84_06560, BSL84_23715), as in step 5 of module M00019.
2. 3-Methyl-2-oxobutanoic acid <=> 2-Dehydropantoate. 5,10-Methylenetetrahydrofolate + 3-Methyl-2-oxobutanoic acid + H2O <=> Tetrahydrofolate + 2-Dehydropantoate (R01226, EC 2.1.2.11). Catalysed by 3-methyl-2-oxobutanoate hydroxymethyltransferase: BSL84_10030.
3. 2-Dehydropantoate <=> (R)-Pantoate. (R)-Pantoate + NADP+ <=> 2-Dehydropantoate + NADPH + H+ (R02472, EC 1.1.1.169). Catalysed by 2-dehydropantoate 2-reductase: BSL84_26455.
4. New starting compound: L-Aspartate <=> beta-Alanine. L-Aspartate <=> beta-Alanine + CO2 (R00489, EC 4.1.1.11, 4.1.1.15). Catalysed by aspartate 1-decarboxylase: BSL84_29255; glutamate decarboxylase: BSL84_31935.
5. (R)-Pantoate + beta-Alanine <=> Pantothenate. ATP + (R)-Pantoate + beta-Alanine <=> AMP + Diphosphate + Pantothenate (R02473, EC 6.3.2.1). Catalysed by pantoate--beta-alanine ligase: BSL84_15820.

dTDP-L-megosamine biosynthesis (module M00800, complete in this genome):
1. dTDP-4-oxo-6-deoxy-D-glucose <=> dTDP-3,4-dioxo-2,6-dideoxy-D-glucose. dTDP-4-oxo-6-deoxy-D-glucose <=> dTDP-3,4-dioxo-2,6-dideoxy-D-glucose + H2O (R05518, EC 4.2.1.159). Catalysed by dTDP-4-dehydro-6-deoxy-alpha-D-glucopyranose 2,3-dehydratase: BSL84_24975.
2. dTDP-3,4-dioxo-2,6-dideoxy-D-glucose <=> dTDP-3-amino-2,3,6-trideoxy-4-keto-D-glucose. dTDP-3,4-dioxo-2,6-dideoxy-D-glucose + L-Glutamate <=> dTDP-3-amino-2,3,6-trideoxy-4-keto-D-glucose + 2-Oxoglutarate (R06631, EC 2.6.1.-). Catalysed by dTDP-3-amino-2,3,6-trideoxy-4-keto-D-glucose/dTDP-3-amino-3,4,6-trideoxy-alpha-D-glucose/dTDP-2,6-dideoxy-D-kanosamine transaminase: BSL84_24970.
3. dTDP-3-amino-2,3,6-trideoxy-4-keto-D-glucose <=> dTDP-3-N,N-dimethylamino-2,3,6-trideoxy-4-keto-D-glucose. 2 S-Adenosyl-L-methionine + dTDP-3-amino-2,3,6-trideoxy-4-keto-D-glucose <=> 2 S-Adenosyl-L-homocysteine + dTDP-3-N,N-dimethylamino-2,3,6-trideoxy-4-keto-D-glucose (R11045, EC 2.1.1.-). Catalysed by dTDP-3-amino-2,3,6-trideoxy-4-keto-D-glucose/dTDP-3-amino-3,4,6-trideoxy-alpha-D-glucopyranose N,N-dimethyltransferase: BSL84_24965.
4. dTDP-3-N,N-dimethylamino-2,3,6-trideoxy-4-keto-D-glucose <=> dTDP-3-N,N-dimethylamino-4-oxo-2,3,6-trideoxy-L-allose (R11046, EC 5.1.3.-). Catalysed by 5-epimerase: BSL84_24960.
5. dTDP-3-N,N-dimethylamino-4-oxo-2,3,6-trideoxy-L-allose <=> dTDP-L-megosamine (R11047). Catalysed by dTDP-4-keto-6-deoxyhexose 4-ketoreductase: BSL84_24955.

Leucine biosynthesis, 2-oxoisovalerate => 2-oxoisocaproate (module M00432, complete in this genome):
1. 3-Methyl-2-oxobutanoic acid + Acetyl-CoA <=> alpha-Isopropylmalate. alpha-Isopropylmalate + CoA <=> Acetyl-CoA + 3-Methyl-2-oxobutanoic acid + H2O (R01213, EC 2.3.3.13). Catalysed by 2-isopropylmalate synthase: BSL84_04785, BSL84_11040, BSL84_23745.
2. alpha-Isopropylmalate <=> (2R,3S)-3-Isopropylmalate. alpha-Isopropylmalate <=> 2-Isopropylmaleate + H2O (R03968, EC 4.2.1.33). Catalysed by 3-isopropylmalate/(R)-2-methylmalate dehydratase large subunit: BSL84_04800, BSL84_23860; 3-isopropylmalate/(R)-2-methylmalate dehydratase small subunit: BSL84_23865. Then: (2R,3S)-3-Isopropylmalate <=> 2-Isopropylmaleate + H2O (R04001, EC 4.2.1.33). Catalysed by 3-isopropylmalate/(R)-2-methylmalate dehydratase large subunit: BSL84_04800, BSL84_23860; 3-isopropylmalate/(R)-2-methylmalate dehydratase small subunit: BSL84_23865.
3. (2R,3S)-3-Isopropylmalate => 4-Methyl-2-oxopentanoate. (2R,3S)-3-Isopropylmalate + NAD+ <=> (2S)-2-Isopropyl-3-oxosuccinate + NADH + H+ (R04426, EC 1.1.1.85). Catalysed by 3-isopropylmalate dehydrogenase: BSL84_04805, BSL84_23710. Then: 4-Methyl-2-oxopentanoate + CO2 <=> (2S)-2-Isopropyl-3-oxosuccinate (R01652). Non-enzymatic.

dTDP-L-Rha biosynthesis, Glc-1P => dTDP-L-Rha (module M00793, complete in this genome):
1. D-Glucose 1-phosphate <=> dTDP-glucose. dTTP + D-Glucose 1-phosphate <=> Diphosphate + dTDP-glucose (R02328, EC 2.7.7.24). Catalysed by glucose-1-phosphate thymidylyltransferase: BSL84_19905.
2. dTDP-glucose <=> dTDP-4-oxo-6-deoxy-D-glucose. dTDP-glucose <=> dTDP-4-oxo-6-deoxy-D-glucose + H2O (R06513, EC 4.2.1.46). Catalysed by dTDP-glucose 4,6-dehydratase: BSL84_19910, BSL84_25525.
3. dTDP-4-oxo-6-deoxy-D-glucose <=> dTDP-4-dehydro-beta-L-rhamnose (R06514, EC 5.1.3.13). Catalysed by dTDP-4-dehydrorhamnose 3,5-epimerase: BSL84_19900.
4. dTDP-4-dehydro-beta-L-rhamnose <=> dTDP-L-rhamnose. dTDP-L-rhamnose + NADP+ <=> dTDP-4-dehydro-beta-L-rhamnose + NADPH + H+ (R02777, EC 1.1.1.133). Catalysed by dTDP-4-dehydrorhamnose reductase: BSL84_19915.

C10-C20 isoprenoid biosynthesis, bacteria (module M00364, complete in this genome):
1. Dimethylallyl diphosphate + Isopentenyl diphosphate <=> Geranyl diphosphate. Dimethylallyl diphosphate + Isopentenyl diphosphate <=> Diphosphate + Geranyl diphosphate (R01658, EC 2.5.1.1). Catalysed by geranylgeranyl diphosphate synthase, type I: BSL84_01320, BSL84_22480, BSL84_28460, BSL84_28895.
2. Geranyl diphosphate + Isopentenyl diphosphate <=> trans,trans-Farnesyl diphosphate. Geranyl diphosphate + Isopentenyl diphosphate <=> Diphosphate + trans,trans-Farnesyl diphosphate (R02003, EC 2.5.1.10). Catalysed by geranylgeranyl diphosphate synthase, type I: BSL84_01320, BSL84_22480, BSL84_28460, BSL84_28895.
3. trans,trans-Farnesyl diphosphate + Isopentenyl diphosphate <=> Geranylgeranyl diphosphate. trans,trans-Farnesyl diphosphate + Isopentenyl diphosphate <=> Diphosphate + Geranylgeranyl diphosphate (R02061, EC 2.5.1.29). Catalysed by geranylgeranyl diphosphate synthase, type I: BSL84_01320, BSL84_22480, BSL84_28460, BSL84_28895.

Riboflavin biosynthesis, plants and bacteria, GTP => riboflavin/FMN/FAD (module M00125, partly present):
1. GTP <=> 2,5-Diamino-6-(5-phospho-D-ribosylamino)pyrimidin-4(3H)-one. GTP + 4 H2O <=> Formate + 2,5-Diamino-6-(5-phospho-D-ribosylamino)pyrimidin-4(3H)-one + 2 Orthophosphate (R00425, EC 3.5.4.25). Catalysed by 3,4-dihydroxy 2-butanone 4-phosphate synthase / GTP cyclohydrolase II: BSL84_05820.
2. 2,5-Diamino-6-(5-phospho-D-ribosylamino)pyrimidin-4(3H)-one <=> 5-Amino-6-(5'-phosphoribosylamino)uracil. 2,5-Diamino-6-(5-phospho-D-ribosylamino)pyrimidin-4(3H)-one + H2O <=> 5-Amino-6-(5'-phosphoribosylamino)uracil + Ammonia (R03459, EC 3.5.4.26). Catalysed by diaminohydroxyphosphoribosylaminopyrimidine deaminase / 5-amino-6-(5-phosphoribosylamino)uracil reductase: BSL84_05835.
3. 5-Amino-6-(5'-phosphoribosylamino)uracil <=> 5-Amino-6-(5'-phospho-D-ribitylamino)uracil. 5-Amino-6-(5'-phospho-D-ribitylamino)uracil + NADP+ <=> 5-Amino-6-(5'-phosphoribosylamino)uracil + NADPH + H+ (R03458, EC 1.1.1.193). Catalysed by diaminohydroxyphosphoribosylaminopyrimidine deaminase / 5-amino-6-(5-phosphoribosylamino)uracil reductase: BSL84_05835.
4. 5-Amino-6-(5'-phospho-D-ribitylamino)uracil <=> 5-Amino-6-(1-D-ribitylamino)uracil. Reaction R07280. No gene is listed for this step.
5. New starting compound: D-Ribulose 5-phosphate <=> L-3,4-Dihydroxybutan-2-one 4-phosphate. D-Ribulose 5-phosphate <=> L-3,4-Dihydroxybutan-2-one 4-phosphate + Formate (R07281, EC 4.1.99.12). Catalysed by 3,4-dihydroxy 2-butanone 4-phosphate synthase / GTP cyclohydrolase II: BSL84_05820.
6. 5-Amino-6-(1-D-ribitylamino)uracil + L-3,4-Dihydroxybutan-2-one 4-phosphate <=> 6,7-Dimethyl-8-(D-ribityl)lumazine. 5-Amino-6-(1-D-ribitylamino)uracil + L-3,4-Dihydroxybutan-2-one 4-phosphate <=> 6,7-Dimethyl-8-(D-ribityl)lumazine + 2 H2O + Orthophosphate (R04457, EC 2.5.1.78). Catalysed by 6,7-dimethyl-8-ribityllumazine synthase: BSL84_05815.
7. 6,7-Dimethyl-8-(D-ribityl)lumazine <=> Riboflavin. 2 6,7-Dimethyl-8-(D-ribityl)lumazine <=> Riboflavin + 5-Amino-6-(1-D-ribitylamino)uracil (R00066, EC 2.5.1.9). Catalysed by riboflavin synthase: BSL84_05830.
8. Riboflavin <=> FMN. ATP + Riboflavin <=> ADP + FMN (R00549, EC 2.7.1.26). Catalysed by riboflavin kinase / FMN adenylyltransferase: BSL84_24450.
9. FMN <=> FAD. ATP + FMN <=> Diphosphate + FAD (R00161, EC 2.7.7.2). Catalysed by riboflavin kinase / FMN adenylyltransferase: BSL84_24450.

Lysine biosynthesis, DAP aminotransferase pathway, aspartate => lysine (module M00527, partly present):
1. L-Aspartate <=> 4-Phospho-L-aspartate. Reaction R00480 (BSL84_16215, BSL84_16725), as in step 1 of module M00018.
2. 4-Phospho-L-aspartate <=> L-Aspartate 4-semialdehyde. Reaction R02291 (BSL84_11540, BSL84_16720), as in step 2 of module M00018.
3. L-Aspartate 4-semialdehyde <=> (2S,4S)-4-Hydroxy-2,3,4,5-tetrahydrodipicolinate. L-Aspartate 4-semialdehyde + Pyruvate <=> (2S,4S)-4-Hydroxy-2,3,4,5-tetrahydrodipicolinate + H2O (R10147, EC 4.3.3.7). Catalysed by 4-hydroxy-tetrahydrodipicolinate synthase: BSL84_24545, BSL84_31765.
4. (2S,4S)-4-Hydroxy-2,3,4,5-tetrahydrodipicolinate <=> 2,3,4,5-Tetrahydrodipicolinate. 2,3,4,5-Tetrahydrodipicolinate + NAD+ + H2O <=> (2S,4S)-4-Hydroxy-2,3,4,5-tetrahydrodipicolinate + NADH + H+ (R04198, EC 1.17.1.8). Catalysed by 4-hydroxy-tetrahydrodipicolinate reductase: BSL84_24520. Alternatively: 2,3,4,5-Tetrahydrodipicolinate + NADP+ + H2O <=> (2S,4S)-4-Hydroxy-2,3,4,5-tetrahydrodipicolinate + NADPH + H+ (R04199, EC 1.17.1.8). Catalysed by 4-hydroxy-tetrahydrodipicolinate reductase: BSL84_24520.
5. 2,3,4,5-Tetrahydrodipicolinate <=> LL-2,6-Diaminoheptanedioate. Reaction R07613. No gene is listed for this step.
6. LL-2,6-Diaminoheptanedioate <=> meso-2,6-Diaminoheptanedioate (R02735, EC 5.1.1.7). Catalysed by diaminopimelate epimerase: BSL84_24810.
7. meso-2,6-Diaminoheptanedioate <=> L-Lysine. meso-2,6-Diaminoheptanedioate <=> L-Lysine + CO2 (R00451, EC 4.1.1.20). Catalysed by diaminopimelate decarboxylase: BSL84_13240, BSL84_22880, BSL84_25405.

Shikimate pathway, phosphoenolpyruvate + erythrose-4P => chorismate (module M00022, partly present):
1. Phosphoenolpyruvate + D-Erythrose 4-phosphate <=> 2-Dehydro-3-deoxy-D-arabino-heptonate 7-phosphate. Phosphoenolpyruvate + D-Erythrose 4-phosphate + H2O <=> 2-Dehydro-3-deoxy-D-arabino-heptonate 7-phosphate + Orthophosphate (R01826, EC 2.5.1.54). Catalysed by 3-deoxy-7-phosphoheptulonate synthase: BSL84_04825, BSL84_09300.
2. 2-Dehydro-3-deoxy-D-arabino-heptonate 7-phosphate <=> 3-Dehydroquinate. 2-Dehydro-3-deoxy-D-arabino-heptonate 7-phosphate <=> 3-Dehydroquinate + Orthophosphate (R03083, EC 4.2.3.4). Catalysed by 3-dehydroquinate synthase: BSL84_06285.
3. 3-Dehydroquinate <=> 3-Dehydroshikimate. 3-Dehydroquinate <=> 3-Dehydroshikimate + H2O (R03084, EC 4.2.1.10). Catalysed by 3-dehydroquinate dehydratase II: BSL84_06280.
4. 3-Dehydroshikimate <=> Shikimate. Reaction R02413. No gene is listed for this step.
5. Shikimate <=> Shikimate 3-phosphate. ATP + Shikimate <=> ADP + Shikimate 3-phosphate (R02412, EC 2.7.1.71). Catalysed by shikimate kinase: BSL84_06290.
6. Shikimate 3-phosphate <=> 5-O-(1-Carboxyvinyl)-3-phosphoshikimate. Phosphoenolpyruvate + Shikimate 3-phosphate <=> Orthophosphate + 5-O-(1-Carboxyvinyl)-3-phosphoshikimate (R03460, EC 2.5.1.19). Catalysed by 3-phosphoshikimate 1-carboxyvinyltransferase: BSL84_22255.
7. 5-O-(1-Carboxyvinyl)-3-phosphoshikimate <=> Chorismate. 5-O-(1-Carboxyvinyl)-3-phosphoshikimate <=> Chorismate + Orthophosphate (R01714, EC 4.2.3.5). Catalysed by chorismate synthase: BSL84_06295.

Tryptophan biosynthesis, chorismate => tryptophan (module M00023, partly present):
1. Chorismate <=> Anthranilate. Chorismate + Ammonia <=> Anthranilate + Pyruvate + H2O (R00985, EC 4.1.3.27). Catalysed by anthranilate synthase component I: BSL84_08930. Alternatively: Chorismate + L-Glutamine <=> Anthranilate + Pyruvate + L-Glutamate (R00986, EC 4.1.3.27). Catalysed by anthranilate synthase component I: BSL84_08930.
2. Anthranilate <=> N-(5-Phospho-D-ribosyl)anthranilate. N-(5-Phospho-D-ribosyl)anthranilate + Diphosphate <=> Anthranilate + 5-Phospho-alpha-D-ribose 1-diphosphate (R01073, EC 2.4.2.18). Catalysed by anthranilate phosphoribosyltransferase: BSL84_09425.
